Pathway: Lysine biosynthesis - Klebsiella pneumoniae subsp. pneumoniae MGH 78578 (serotype K52)
KEGG pathway kpn00300
Organism: Klebsiella pneumoniae subsp. pneumoniae MGH 78578 (serotype K52) (Prokaryotes > Bacteria > Enterobacteria > Klebsiella)
The steps and any description are KEGG's general ones. This genome's genes are matched to them by orthology.
Class: Metabolism > Amino acid metabolism

[Lysine biosynthesis, succinyl-DAP pathway, aspartate => lysine (module M00016, complete in this genome)]
1) L-Aspartate => 4-Phospho-L-aspartate. ATP + L-Aspartate <=> ADP + 4-Phospho-L-aspartate (R00480, EC 2.7.2.4). Catalysed by aspartate kinase: lysC (KPN_04412); bifunctional aspartokinase / homoserine dehydrogenase 1: thrA (KPN_00002); bifunctional aspartokinase / homoserine dehydrogenase 2: metL (KPN_04234).
2) 4-Phospho-L-aspartate => L-Aspartate 4-semialdehyde. L-Aspartate 4-semialdehyde + Orthophosphate + NADP+ <=> 4-Phospho-L-aspartate + NADPH + H+ (R02291, EC 1.2.1.11). Catalysed by aspartate-semialdehyde dehydrogenase: KPN_01773, asd (KPN_03799).
3) L-Aspartate 4-semialdehyde => (2S,4S)-4-Hydroxy-2,3,4,5-tetrahydrodipicolinate. L-Aspartate 4-semialdehyde + Pyruvate <=> (2S,4S)-4-Hydroxy-2,3,4,5-tetrahydrodipicolinate + H2O (R10147, EC 4.3.3.7). Catalysed by 4-hydroxy-tetrahydrodipicolinate synthase: KPN_02406, dapA (KPN_02812).
4) (2S,4S)-4-Hydroxy-2,3,4,5-tetrahydrodipicolinate => 2,3,4,5-Tetrahydrodipicolinate. 2,3,4,5-Tetrahydrodipicolinate + NAD+ + H2O <=> (2S,4S)-4-Hydroxy-2,3,4,5-tetrahydrodipicolinate + NADH + H+ (R04198, EC 1.17.1.8). Catalysed by 4-hydroxy-tetrahydrodipicolinate reductase: dapB (KPN_00039). Alternatively: 2,3,4,5-Tetrahydrodipicolinate + NADP+ + H2O <=> (2S,4S)-4-Hydroxy-2,3,4,5-tetrahydrodipicolinate + NADPH + H+ (R04199, EC 1.17.1.8). Catalysed by 4-hydroxy-tetrahydrodipicolinate reductase: dapB.
5) 2,3,4,5-Tetrahydrodipicolinate => N-Succinyl-2-L-amino-6-oxoheptanedioate. Succinyl-CoA + 2,3,4,5-Tetrahydrodipicolinate + H2O <=> CoA + N-Succinyl-2-L-amino-6-oxoheptanedioate (R04365, EC 2.3.1.117). Catalysed by 2,3,4,5-tetrahydropyridine-2,6-dicarboxylate N-succinyltransferase: dapD (KPN_00179).
6) N-Succinyl-2-L-amino-6-oxoheptanedioate <=> N-Succinyl-LL-2,6-diaminoheptanedioate. N-Succinyl-LL-2,6-diaminoheptanedioate + 2-Oxoglutarate <=> N-Succinyl-2-L-amino-6-oxoheptanedioate + L-Glutamate (R04475, EC 2.6.1.17). Catalysed by acetylornithine/N-succinyldiaminopimelate aminotransferase: argD (KPN_03745).
7) N-Succinyl-LL-2,6-diaminoheptanedioate => LL-2,6-Diaminoheptanedioate. N-Succinyl-LL-2,6-diaminoheptanedioate + H2O <=> Succinate + LL-2,6-Diaminoheptanedioate (R02734, EC 3.5.1.18). Catalysed by succinyl-diaminopimelate desuccinylase: KPN_01735, dapE (KPN_02805).
8) LL-2,6-Diaminoheptanedioate <=> meso-2,6-Diaminoheptanedioate (R02735, EC 5.1.1.7). Catalysed by diaminopimelate epimerase: dapF (KPN_04308).
9) meso-2,6-Diaminoheptanedioate => L-Lysine. meso-2,6-Diaminoheptanedioate <=> L-Lysine + CO2 (R00451, EC 4.1.1.20). Catalysed by diaminopimelate decarboxylase: lysA (KPN_03252).

[Further reactions]
- 2-Oxoadipate <=> L-2-Aminoadipate. L-2-Aminoadipate + 2-Oxoglutarate <=> 2-Oxoadipate + L-Glutamate (R01939, EC 2.6.1.39). Catalysed by 2-aminoadipate transaminase: KPN_03415.
- meso-2,6-Diaminoheptanedioate => UDP-N-acetylmuramoyl-L-alanyl-gamma-D-glutamyl-meso-2,6-diaminopimelate. ATP + UDP-N-acetylmuramoyl-L-alanyl-D-glutamate + meso-2,6-Diaminoheptanedioate <=> ADP + Orthophosphate + UDP-N-acetylmuramoyl-L-alanyl-gamma-D-glutamyl-meso-2,6-diaminopimelate (R02788, EC 6.3.2.13). Catalysed by UDP-N-acetylmuramoyl-L-alanyl-D-glutamate--2,6-diaminopimelate ligase: murE (KPN_00089).
- UDP-N-acetylmuramoyl-L-alanyl-gamma-D-glutamyl-meso-2,6-diaminopimelate => UDP-N-acetylmuramoyl-L-alanyl-D-glutamyl-6-carboxy-L-lysyl-D-alanyl-D-alanine. ATP + UDP-N-acetylmuramoyl-L-alanyl-gamma-D-glutamyl-meso-2,6-diaminopimelate + D-Alanyl-D-alanine <=> ADP + Orthophosphate + UDP-N-acetylmuramoyl-L-alanyl-D-glutamyl-6-carboxy-L-lysyl-D-alanyl-D-alanine (R04617, EC 6.3.2.10). Catalysed by UDP-N-acetylmuramoyl-tripeptide--D-alanyl-D-alanine ligase: murF (KPN_00090).
- L-Homoserine <=> L-Aspartate 4-semialdehyde. L-Homoserine + NAD+ <=> L-Aspartate 4-semialdehyde + NADH + H+ (R01773, EC 1.1.1.3). Catalysed by bifunctional aspartokinase / homoserine dehydrogenase 1: thrA; bifunctional aspartokinase / homoserine dehydrogenase 2: metL.
- L-Homoserine <=> L-Aspartate 4-semialdehyde. L-Homoserine + NADP+ <=> L-Aspartate 4-semialdehyde + NADPH + H+ (R01775, EC 1.1.1.3). Catalysed by bifunctional aspartokinase / homoserine dehydrogenase 1: thrA; bifunctional aspartokinase / homoserine dehydrogenase 2: metL.

[Modules complete in this genome]
- Lysine biosynthesis, succinyl-DAP pathway, aspartate => lysine (M00016)
